MetaCyc:5-deoxystrigol biosynthesis in an organism or community that the file does not name
Subsystem of Model Exported from COBRA Toolbox (emilpaulitz/PCM), a genome-scale metabolic model of an organism or community that the file does not name. It holds 6 reactions and 3 genes.

reaction | equation | compartment | EC | gene rule | PMID
beta-carotene 9-cis-all-trans isomerase | beta-Carotene + 136.574 prot_Q7XA78 → 9-cis-beta-Carotene | chloroplast | 5.2.1.14 | At1g03055 | -
beta-carotene 9-cis-all-trans isomerase (reversible) | 9-cis-beta-Carotene + 136.574 prot_Q7XA78 → beta-Carotene | chloroplast | 5.2.1.14 | At1g03055 | -
9-cis-beta-carotene:O2 oxidoreductase (9',10'-cleaving) | O2, oxygen + 9-cis-beta-Carotene + 3.75721 prot_Q7XJM2 → beta-Ionone + 9-cis-10'-Apo-beta-carotenal | chloroplast | 1.13.11.68 | At2g44990 | -
9-cis-beta-carotene:O2 oxidoreductase (9',10'-cleaving) (reversible) | beta-Ionone + 9-cis-10'-Apo-beta-carotenal + 2.85794 prot_Q7XJM2 → O2, oxygen + 9-cis-beta-Carotene | chloroplast | 1.13.11.68 | At2g44990 | -
9-cis-10'-apo-beta-carotenal:O2 oxidoreductase (14,15-cleaving, carlactone-forming) | 2 O2, oxygen + 9-cis-10'-Apo-beta-carotenal + 1.38154 prot_Q8VY26 → Carlactone + (2E,4E,6E)-7-Hydroxy-4-methylhepta-2,4,6-trienal | chloroplast | 1.13.11.69 | At4g32810 | -
9-cis-10'-apo-beta-carotenal:O2 oxidoreductase (14,15-cleaving, carlactone-forming) (reversible) | Carlactone + (2E,4E,6E)-7-Hydroxy-4-methylhepta-2,4,6-trienal + 2.99764 prot_Q8VY26 → 2 O2, oxygen + 9-cis-10'-Apo-beta-carotenal | chloroplast | 1.13.11.69 | At4g32810 | -